Fatty Acid Metabolism in an organism or community that the file does not name
Subsystem of SRR9205696.asm1 (Gibbons-Lab/2021_microbiome_course_data), a genome-scale metabolic model of an organism or community that the file does not name. It holds 16 reactions and 6 genes.
The model file names no subsystems; reactions are grouped by the subsystem or pathway that their identifiers have in BiGG, VMH, KEGG or MetaCyc, so a group may be only a fragment of its pathway.

reaction | equation | compartment | EC | gene rule | PMID
FACOAL141: Fatty acid  CoA ligase  tetradecenoate | ATP + CoA + Tetradecenoate (n-C14:1) → AMP + Diphosphate + Tetradecenoyl-CoA (n-C14:1CoA) | cytosol | 6.2.1.3 | k141_14_121 or k141_47_160 or k141_58_73 | -
FACOAL60i: Fatty acid  CoA ligase  hexanoate | ATP + CoA + Hexanoate (n-C6:0) → AMP + Hexanoyl-CoA (n-C6:0CoA) + Diphosphate | cytosol | - | k141_58_73 | -
MCD: Malonyl-CoA Decarboxylase cytoplasmic | H+ + Malonyl CoA → Acetyl-CoA + CO2 | cytosol | 4.1.1.9 | k141_20_104 | -
FAS80_L: Fatty acid synthase  n C80   lumped reaction | Acetyl-CoA + 8 H+ + 3 Malonyl CoA + 6 NADPH → 3 CO2 + 4 CoA + 2 H2O + 6 NADP+ + Octanoate (n-C8:0) | cytosol | 2.3.1.85 | k141_49_57 | -
FAS100: Fatty acid synthase  n C100 | 3 H+ + Malonyl CoA + 2 NADPH + Octanoate (n-C8:0) → CO2 + CoA + Decanoate (n-C10:0) + H2O + 2 NADP+ | cytosol | 2.3.1.85 | k141_49_57 | -
FAS120: Fatty acid synthase  n C120 | Decanoate (n-C10:0) + 3 H+ + Malonyl CoA + 2 NADPH → CO2 + CoA + Dodecanoate (n-C12:0) + H2O + 2 NADP+ | cytosol | 2.3.1.85 | k141_49_57 | -
FAS140: Fatty acid synthase  n C140 | Dodecanoate (n-C12:0) + 3 H+ + Malonyl CoA + 2 NADPH → CO2 + CoA + H2O + 2 NADP+ + Tetradecanoate (n-C14:0) | cytosol | 2.3.1.85 | k141_14_497 or k141_49_57 | -
FAS160: Fatty acid synthase  n C160 | 3 H+ + Malonyl CoA + 2 NADPH + Tetradecanoate (n-C14:0) → CO2 + CoA + H2O + Hexadecanoate (n-C16:0) + 2 NADP+ | cytosol | 2.3.1.85 | k141_49_57 | -
FAS180: Fatty acid synthase  n C180 | 3 H+ + Hexadecanoate (n-C16:0) + Malonyl CoA + 2 NADPH → CO2 + CoA + H2O + 2 NADP+ + Octadecanoate (n-C18:0) | cytosol | 2.3.1.85 | k141_49_57 | -
FAO3: Fatty acid oxidation (octadecanoate) | ATP + 9 CoA + 8 FAD + 8 H2O + 8 NAD+ + Octadecanoate (n-C18:0) → 9 Acetyl-CoA + AMP + 8 FADH2 + 8 H+ + 8 NADH + Diphosphate | cytosol | - | - | -
FAS181: Fatty acid synthase  n C181 | 4 H+ + Hexadecanoate (n-C16:0) + Malonyl CoA + 3 NADPH + O2 → CO2 + CoA + 3 H2O + 3 NADP+ + Octadecenoate (n-C18:1) | cytosol | - | k141_49_57 | -
FAS161: Fatty acid synthase  n C161 | 4 H+ + Malonyl CoA + 3 NADPH + O2 + Tetradecanoate (n-C14:0) → CO2 + CoA + 3 H2O + Hexadecenoate (n-C16:1) + 3 NADP+ | cytosol | - | k141_49_57 | -
FAO11 | ATP + 8 CoA + 6 FAD + 7 H2O + Hexadecenoate (n-C16:1) + 7 NAD+ → 8 Acetyl-CoA + AMP + 6 FADH2 + 7 H+ + 7 NADH + Diphosphate | cytosol | - | - | -
HMR_0188: Long-Chain-Fatty-Acid Coenzyme A Ligase | ATP + CoA + Dodecanoate (n-C12:0) → AMP + Dodecanoyl-CoA (n-C12:0CoA) + Diphosphate | cytosol | - | k141_14_121 or k141_47_160 or k141_58_73 | -
FACOAE50: Fatty acid CoA thioesterase  pentanoate | H2O + Pentanoyl-CoA → CoA + H+ + Pentanoate | cytosol | - | - | -
FACOAL50i: Fatty acid  CoA ligase  pentanoate | ATP + CoA + Pentanoate → AMP + Diphosphate + Pentanoyl-CoA | cytosol | - | k141_58_73 | -

Genes: k141_14_121, k141_47_160, k141_58_73, k141_49_57, k141_14_497, k141_20_104